One subsystem of AGORA 1.03 Faecalibacterium prausnitzii L2-6, a genome-scale metabolic model of Faecalibacterium prausnitzii L2-6: 5 reactions and 8 genes.

- D-Glutamate <=> L-glutamate(1-) in the cytosol. glutamate racemase (EC 5.1.1.3), encoded by 718252.3.peg.1208.
- ATP + L-glutamate(1-) + Ammonium => ADP + L-glutamine + proton + hydrogenphosphate in the cytosol. Glutamine Synthetase (EC 6.3.1.2), encoded by 718252.3.peg.2301 or 718252.3.peg.2303.
- 2 L-glutamate(1-) + Nicotinamide adenine dinucleotide phosphate <=> 2-Oxoglutarate + L-glutamine + proton + Nicotinamide adenine dinucleotide phosphate - reduced in the cytosol. L-Glutamate:NADP+ oxidoreductase (transaminating), encoded by 718252.3.peg.2817 and 718252.3.peg.284 and 718252.3.peg.96 and 718252.3.peg.97.
- L-glutamate(1-) + Water + Nicotinamide adenine dinucleotide phosphate <=> 2-Oxoglutarate + proton + Nicotinamide adenine dinucleotide phosphate - reduced + Ammonium in the cytosol. glutamate dehydrogenase (NADP) (EC 1.4.1.13, 1.4.1.3, 1.4.1.4), encoded by 718252.3.peg.100.
- 2-Oxoglutarate + L-glutamine + proton + Nicotinamide adenine dinucleotide phosphate - reduced => 2 L-glutamate(1-) + Nicotinamide adenine dinucleotide phosphate in the cytosol. glutamate synthase (NADPH) (EC 1.4.1.13), encoded by (718252.3.peg.2817 or 718252.3.peg.284 or 718252.3.peg.96) and 718252.3.peg.97.

Genes: 718252.3.peg.2301, 718252.3.peg.2303, 718252.3.peg.100, 718252.3.peg.2817, 718252.3.peg.284, 718252.3.peg.96, 718252.3.peg.97, 718252.3.peg.1208

Subsystem: Glutamate metabolism